One subsystem of lane122s000523_bin.1.p (franciscozorrilla/soil_auxo), a genome-scale metabolic model of an organism or community that the file does not name: 6 reactions and 4 genes.
The model file names no subsystems; reactions are grouped by the subsystem or pathway that their identifiers have in BiGG, VMH, KEGG or MetaCyc, so a group may be only a fragment of its pathway.

1. Butyryl-coA reductase (NADH), EC 1.2.1.10, 1.2.1.57, 1.2.1.87
   Butanoyl-CoA + H+ + NADH -> Butanal + CoA + NAD+  (cytosol)
   Genes: NODE_5_length_315243_cov_102_886720_266

2. HCO3 equilibration reaction, EC 4.2.1.1
   CO2 + H2O <-> H+ + Bicarbonate  (cytosol)
   Genes: NODE_4_length_342622_cov_117_490184_171 or NODE_55_length_32683_cov_129_106575_3 (can also be spontaneous)

3. VACOAI_2
   4 H+ + Vinylacetyl-CoA <-> Crotonyl-CoA  (cytosol)

4. Acetoin dehydrogenase, EC 1.1.1.303
   R Acetoin + NAD+ -> Diacetyl + H+ + NADH  (cytosol)
   Genes: NODE_6_length_295548_cov_129_098108_191

5. ACTD_1
   Diacetyl + NADH + H+ -> R Acetoin + NAD+  (cytosol)

6. Acetoin dehydrogenase
   R Acetoin + NADP+ -> Diacetyl + H+ + NADPH  (cytosol)
   Genes: NODE_6_length_295548_cov_129_098108_191

Subsystem: Butanoate metabolism